AGORA2 Streptococcus mutans G123: Tetrahydrobiopterin metabolism
Organism: Streptococcus mutans G123
4 reactions and 4 genes.

1. 6, 7-Dihydropteridine Reductase, EC 1.5.1.34
   6,7-dihydrobiopterin + H+ + NADH → NAD+ + 5,6,7,8-tetrahydrobiopterin  (cytosol)
   Genes: SMU61_RS06540 or SMU61_RS01975

2. GTP Cyclohydrolase I, EC 3.5.4.16
   GTP + H2O → 7,8-dihydroneopterin 3-triphosphate(4-) + Formate + H+  (cytosol)
   Genes: 857134.3.721_1.peg

3. 6-Pyruvoyltetrahydropterin Synthase, EC 4.2.3.12
   7,8-dihydroneopterin 3-triphosphate(4-) → 6-pyruvoyl-5,6,7,8-tetrahydropterin + triphosphate(5-)  (cytosol)
   Genes: WP_002265145.1

4. NADPH:6, 7-Dihydropteridine Oxidoreductase Ec:1.5.1.34
   6,7-dihydrobiopterin + H+ + NADPH → NADP+ + 5,6,7,8-tetrahydrobiopterin  (cytosol)
   Genes: SMU61_RS06540 or SMU61_RS01975

Genes: SMU61_RS06540, SMU61_RS01975, 857134.3.721_1.peg, WP_002265145.1